Lactobacillus mucosae DPC 6426 (Tjmoutinho/Lactobacillus): D-Glutamine and D-glutamate metabolism
Organism: Limosilactobacillus mucosae
4 reactions and 4 genes.
The model file names no subsystems; reactions are grouped by the subsystem or pathway that their identifiers have in BiGG, VMH, KEGG or MetaCyc, so a group may be only a fragment of its pathway.

- L-Glutamate <=> D-Glutamate in the cytosol. glutamate racemase (EC 5.1.1.3), encoded by 97478_._11_._peg_._301 or 97478_._11_._peg_._1827.
- D-Glutamate <=> H2O + 5-Oxo-D-proline in the cytosol. D-glutamate hydro-lyase (cyclizing; 5-oxo-D-proline-forming) (EC 4.2.1.48), encoded by 97478_._11_._peg_._678.
- ATP + D-Glutamate + UDP-N-acetylmuramoyl-L-alanine => ADP + Phosphate + H+ + UDP-N-acetylmuramoyl-L-alanyl-D-glutamate in the cytosol. UDP-N-acetylmuramoyl-L-alanine:D-glutamate ligase(ADP-forming) (EC 6.3.2.9), encoded by 97478_._11_._peg_._949.
- ATP + L-Alanine + UDP-MurNAc => ADP + Phosphate + H+ + UDP-N-acetylmuramoyl-L-alanine in the cytosol. UDP-N-acetylmuramate:L-alanine ligase (ADP-forming) (EC 6.3.2.8), no gene assigned.

Genes: 97478_._11_._peg_._678, 97478_._11_._peg_._949, 97478_._11_._peg_._301, 97478_._11_._peg_._1827